Cardiolipin Biosynthesis CL(20:2(11Z,14Z)/18:1(9Z)/14:0/20:4(5Z,8Z,11Z,14Z)) (PW242254)

Organism: Homo sapiens
Category: Metabolic

Summary
Cardiolipin (CL) is an important component of the inner mitochondrial membrane where it constitutes about 20% of the total lipid composition. It is essential for the optimal function of numerous enzymes that are involved in mitochondrial energy metabolism (Wikipedia). Cardiolipin biosynthesis occurs mainly in the mitochondria, but there also exists an alternative synthesis route for CDP-diacylglycerol that takes place in the endoplasmic reticulum. This second route may supplement this pathway. All membrane-localized enzymes are coloured dark green in the image. First, dihydroxyacetone phosphate (or glycerone phosphate) from glycolysis is used by the cytosolic enzyme glycerol-3-phosphate dehydrogenase [NAD(+)] to synthesize sn-glycerol 3-phosphate. Second, the mitochondrial outer membrane enzyme glycerol-3-phosphate acyltransferase esterifies an acyl-group to the sn-1 position of sn-glycerol 3-phosphate to form 1-acyl-sn-glycerol 3-phosphate (lysophosphatidic acid or LPA). Third, the enzyme 1-acyl-sn-glycerol-3-phosphate acyltransferase converts LPA into phosphatidic acid (PA or 1,2-diacyl-sn-glycerol 3-phosphate) by esterifying an acyl-group to the sn-2 position of the glycerol backbone. PA is then transferred to the inner mitochondrial membrane to continue cardiolipin synthesis. Fourth, magnesium-dependent phosphatidate cytidylyltransferase catalyzes the conversion of PA into CDP-diacylglycerol. Fifth, CDP-diacylglycerol--glycerol-3-phosphate 3-phosphatidyltransferase synthesizes phosphatidylglycerophosphate (PGP). Sixth, phosphatidylglycerophosphatase and protein-tyrosine phosphatase dephosphorylates PGP to form phosphatidylglycerol (PG). Last, cardiolipin synthase catalyzes the synthesis of cardiolipin by transferring a phosphatidyl group from a second CDP-diacylglycerol to PG. It requires a divalent metal cation cofactor.

Reactions among these elements
1. Dihydroxyacetone phosphate + NADH => Glycerol 3-phosphate + NAD; catalyst: Glycerol-3-phosphate dehydrogenase [NAD(+)], cytoplasmic (GPD1)
2. Eicosadienoyl-CoA + Glycerol 3-phosphate => Coenzyme A + LysoPA(20:2(11Z,14Z)/0:0); catalyst: Glycerol-3-phosphate acyltransferase (GPAM)

Proteins
Glycerol-3-phosphate dehydrogenase [NAD(+)], cytoplasmic (GPD1, P21695); 1-Acyl-sn-glycerol-3-phosphate acyltransferase epsilon (AGPAT5, Q9NUQ2); Phosphatidate cytidylyltransferase 2 (CDS2, O95674); CDP-diacylglycerol--glycerol-3-phosphate 3-phosphatidyltransferase, mitochondrial (PGS1, Q32NB8); Phosphatidylglycerophosphatase and protein-tyrosine phosphatase 1 (PTPMT1, Q8WUK0); Cardiolipin synthase (CRLS1, Q9UJA2); Glycerol-3-phosphate acyltransferase

Genes in the diagram
GPAM

Metabolites
CDP-DG(14:0/20:4(5Z,8Z,11Z,14Z)); Coenzyme A; Cytidine monophosphate; Cytidine triphosphate; Dihydroxyacetone phosphate; Eicosadienoyl-CoA; Glycerol 3-phosphate; Hydrogen Ion; LysoPA(20:2(11Z,14Z)/0:0); NAD; NADH; Oleoyl-CoA; PA(20:2(11Z,14Z)/18:1(9Z)); PG(16:0/16:0); Phosphate; Pyrophosphate; Water

References
PMID 16678169, PMID 21173190, PMID 22409430, PMID 16460752